Starch and sucrose metabolism in Francisella tularensis subsp. novicida
Subsystem of 264.27 (emmamglass/PATHGENN), a genome-scale metabolic model of Francisella tularensis subsp. novicida. It holds 10 reactions and 11 genes.
The model file names no subsystems; reactions are grouped by the subsystem or pathway that their identifiers have in BiGG, VMH, KEGG or MetaCyc, so a group may be only a fragment of its pathway.
Gene identifiers with a prefix, such as ftn:FTN_0911, appear to be sequence matches in KEGG and can belong to other species.

- Sucrose + H2O ⇌ ALPHA-D-GLUCOSE + FRUCTOSE in the cytosol. R06088 (EC 3.2.1.20, 3.2.1.26, 3.2.1.48), encoded by ftn:FTN_0911 or ftd:AS84_657 or fcf:FNFX1_0905.
- Maltose + H2O ⇌ 2 ALPHA-D-GLUCOSE in the cytosol. maltose glucohydrolase (EC 3.2.1.20), encoded by fcf:FNFX1_0905.
- ATP + FRUCTOSE ⇌ ADP + H+ + 6-O-phosphonato-beta-D-fructofuranose in the cytosol. Hexokinase (EC 2.7.1.1, 2.7.1.4), encoded by ftm:FTM_1345.
- D-Glucoside + H2O ⇌ ROH + D-Glucose in the cytosol. D-Glucoside glucohydrolase (EC 3.2.1.21), encoded by lxy:O159_27230.
- TRHL + H2O ⇌ 2 D-Glucose in the cytosol. Alpha,Alpha-Trehalase (Vacuolar) (EC 3.2.1.28), encoded by ftd:AS84_1185.
- CELB + H2O ⇌ 2 beta-D-Glucose in the cytosol. Cellobiose Glucohydrolase (EC 3.2.1.21), encoded by lxy:O159_27230.
- Amylose + Glucose-1-phosphate ⇌ Starch + Phosphate in the cytosol. 1,4-alpha-D-Glucan:orthophosphate alpha-D-glucosyltransferase (EC 2.4.1.1), encoded by fta:FTA_0513 or ftn:FTN_0518 or fpt:BZ13_1744.
- ATP + Glucose-1-phosphate → ADPglucose + PPi in the cytosol. Adenosine Diphosphate Glucose Pyrophosphorylase (EC 2.7.7.27), encoded by ftl:FTL_0485.
- 6-Phosphosucrose + H2O ⇌ D-glucose-6-phosphate + D-Fructose in the cytosol. Beta-Fructofuranosidase (EC 3.2.1.26), encoded by ftd:AS84_657.
- beta-D-Glucose 1-phosphate ⇌ beta-D-Glucose 6-phosphate in the cytosol. beta-D-Glucose 1-phosphate 1,6-phosphomutase (EC 5.4.2.6), encoded by csc:Csac_0438.